Glycerophospholipid metabolism in an organism or community that the file does not name
Subsystem of GCF_964084875.1_Leuconostoc_carnosum_A1b-VegA_protein_gapfilled_noO2_appliedMedium (Shinzen31/models_gapfilled), a genome-scale metabolic model of an organism or community that the file does not name. It holds 7 reactions and 5 genes.
The model file names no subsystems; reactions are grouped by the subsystem or pathway that their identifiers have in BiGG, VMH, KEGG or MetaCyc, so a group may be only a fragment of its pathway.

1. Phosphatidylethanolamine 2-acylhydrolase (rxn06088_c0), EC 3.1.1.4
   H2O + Phosphatidylethanolamine <=> Carboxylic acid + H+ + L-2-Lysophosphatidylethanolamine  (cytosol)
   MetaNetX MNXR107290

2. phosphatidylethanolamine 2-acylhydrolase (rxn39320_c0)
   H2O + Phosphatidylethanolamine <=> H+ + L-2-Lysophosphatidylethanolamine + Fatty acid  (cytosol)

3. sn-Glycero-3-phosphoethanolamine glycerophosphohydrolase (rxn01073_c0), EC 3.1.4.2, 3.1.4.46
   Glycerophosphoethanolamine + H2O => Aminoethanol + H+ + Glycerol-3-phosphate  (cytosol)
   Genes: WP_150280701.1 or WP_150280490.1

4. sn-Glycerol-3-phosphate:NADP+ 2-oxidoreductase (rxn00612_c0), EC 1.1.1.94
   NADP + Glycerol-3-phosphate <=> NADPH + H+ + Glycerone-phosphate  (cytosol)
   Genes: WP_014974015.1

5. sn-Glycerol-3-phosphate:NAD+ 2-oxidoreductase (rxn00611_c0), EC 1.1.1.8, 1.1.1.94
   NAD + Glycerol-3-phosphate <=> NADH + H+ + Glycerone-phosphate  (cytosol)
   Genes: WP_014974015.1

6. CTP:sn-glycerol-3-phosphate cytidylyltransferase (rxn00621_c0), EC 2.7.7.39
   CTP + Glycerol-3-phosphate => CDPglycerol + PPi  (cytosol)
   Genes: WP_014974121.1 or WP_305068248.1

7. sn-Glycero-3-phosphocholine glycerophosphohydrolase (rxn00758_c0), EC 3.1.4.2, 3.1.4.46
   Glycerophosphocholine + H2O => H+ + Glycerol-3-phosphate + Choline  (cytosol)
   Genes: WP_150280701.1 or WP_150280490.1